Lactobacillus reuteri strain KLR2007 (Tjmoutinho/Lactobacillus): Galactose metabolism
Organism: Limosilactobacillus reuteri
15 reactions and 11 genes.
The model file names no subsystems; reactions are grouped by the subsystem or pathway that their identifiers have in BiGG, VMH, KEGG or MetaCyc, so a group may be only a fragment of its pathway.

reaction | equation | compartment | EC | gene rule | PMID
UDPglucose 4-epimerase | UDP-glucose <-> UDP-galactose | cytosol | 5.1.3.2 | 1598_._298_._peg_._712 | -
UDP-D-galactopyranose furanomutase | UDP-galactose <-> UDP-D-galacto-1,4-furanose | cytosol | 5.4.99.9 | 1598_._298_._peg_._1256 or 1598_._298_._peg_._1546 | -
UTP:alpha-D-galactose-1-phosphate uridylyltransferase | UTP + D-Galactose 1-phosphate <-> PPi + UDP-galactose | cytosol | 2.7.7.10 | 1598_._298_._peg_._670 | -
D-Galactose 6-phosphate ketol-isomerase | 6-Phospho-D-galactose <-> D-Tagatose 6-phosphate | cytosol | 5.3.1.26 | 1598_._298_._peg_._1018 | -
UTP:D-Tagatose 6-phosphate 1-phosphotransferase | UTP + D-Tagatose 6-phosphate <-> UDP + H+ + D-Tagatose 1,6-biphosphate | cytosol | 2.7.1.11 | 1598_._298_._peg_._1996 or 1598_._298_._peg_._428 | -
CTP:D-Tagatose 6-phosphate 1-phosphotransferase | CTP + D-Tagatose 6-phosphate <-> H+ + CDP + D-Tagatose 1,6-biphosphate | cytosol | 2.7.1.11 | 1598_._298_._peg_._1996 or 1598_._298_._peg_._428 | -
ATP:D-tagatose-6-phosphate 1-phosphotransferase | ATP + D-Tagatose 6-phosphate <-> ADP + H+ + D-Tagatose 1,6-biphosphate | cytosol | 2.7.1.11, 2.7.1.144, 2.7.1.56 | (1598_._298_._peg_._1996 or 1598_._298_._peg_._428) or 1598_._298_._peg_._671 | -
ITP:D-Tagatose 6-phosphate 1-phosphotransferase | ITP + D-Tagatose 6-phosphate <-> H+ + IDP + D-Tagatose 1,6-biphosphate | cytosol | 2.7.1.11 | 1598_._298_._peg_._1996 or 1598_._298_._peg_._428 | -
a-galactosidase (stachyose) | H2O + Stachyose -> Galactose + Melitose | cytosol | 3.2.1.22 | 1598_._298_._peg_._653 | -
melibiose galactohydrolase | H2O + Melibiose <-> D-Glucose + Galactose | cytosol | 3.2.1.22 | 1598_._298_._peg_._653 | -
ATP:D-galactose 1-phosphotransferase | ATP + Galactose <-> ADP + H+ + D-Galactose 1-phosphate | cytosol | 2.7.1.6 | 1598_._298_._peg_._671 | -
Raffinose galactohydrolase | H2O + Melitose -> Sucrose + Galactose | cytosol | 3.2.1.22 | 1598_._298_._peg_._653 | -
sucrose glucohydrolase | H2O + Sucrose -> D-Glucose + D-Fructose | cytosol | 3.2.1.10, 3.2.1.20, 3.2.1.48 | 1598_._298_._peg_._1125 | -
2-dehydro-3-deoxy-D-galactonate-6-phosphate D-glyceraldehyde-3-phosphate-lyase (pyruvate-forming) | 2-Dehydro-3-deoxy-D-galactonate 6-phosphate <-> Pyruvate + Glyceraldehyde3-phosphate | cytosol | 4.1.2.21, 4.1.2.55 | 1598_._298_._peg_._436 | -
rxn03838 | H2O + Manninotriose -> Galactose + Melibiose | cytosol | 3.2.1.22 | 1598_._298_._peg_._653 | -